Path2Models BMID000000140414: Porphyrin and chlorophyll metabolism
Organism: Clostridium cellulolyticum (strain ATCC 35319 / DSM 5812 / JCM 6584 / H10)
51 reactions and 45 genes.
The model assigns no subsystems; reactions are grouped by the KEGG pathway of their KEGG reaction, so a group may be only a fragment of its pathway. Arrows are two-way because the pipeline did not curate directions.

reaction | equation | compartment | EC | gene rule | PMID
Bilirubin beta-diglucuronide glucuronosohydrolase | bis(beta-glucosyluronate)bilirubin + 2 H2O + 3 AH2 ⇌ 2 D-glucopyranuronate + 3 an oxidized electron acceptor + D-Urobilinogen | intracellular | 1.-.-.-, 3.2.1.31 | Ccel_1670 | -
porphobilinogen:(4-[2-carboxyethyl]-3-[carboxymethyl]pyrrol-2-yl)methyltransferase (hydrolysing) | H2O + 4 porphobilinogen(1-) ⇌ 4 NH4(+) + preuroporphyrinogen(8-) | intracellular | 2.5.1.61, 4.2.1.24, 4.3.1.8 | Ccel_1277 | -
Hydroxymethylbilane hydro-lyase(cyclizing) | H2O + uroporphyrinogen III(8-) ⇌ preuroporphyrinogen(8-) | intracellular | 4.2.1.75 | Ccel_1278 | -
5-aminolevulinate hydro-lyase (adding 5-aminolevulinate and cyclizing; porphobilinogen-forming) | H(+) + 2 H2O + porphobilinogen(1-) ⇌ 2 5-aminolevulinate | intracellular | 4.2.1.24 | Ccel_1279 or MetaCyc_GJET_1304_MONOMER | -
(S)-4-Amino-5-oxopentanoate 4,5-aminomutase | 5-aminolevulinate ⇌ (S)-4-amino-5-oxopentanoic acid zwitterion | intracellular | 5.4.3.8 | Ccel_1280 or MetaCyc_GJET_1305_MONOMER | -
L-glutamate-semialdehyde: NADP+ oxidoreductase(L-glutamyl-tRNA(Glu)-forming) | H(+) + NADPH + L-glutamyl-tRNA(Glu) ⇌ (S)-4-amino-5-oxopentanoic acid zwitterion + NADP(+) + tRNA(Glu) | intracellular | 1.2.1.70 | Ccel_1274 | -
magnesium-protoporphyrin-IX 13-monomethyl ester,NADPH:oxygen oxidoreductase (hydroxylating) | H2O + NADP(+) + 131-hydroxy-magnesium-protoporphyrin IX 13-monomethyl ester ⇌ H(+) + dioxygen + NADPH + magnesium-protoporphyrin IX 13-monomethyl ester | intracellular | 1.14.13.81 | - | -
S-adenosyl-L-methionine:magnesium-protoporphyrin-IX O-methyltransferase | S-adenosyl-L-homocysteine + magnesium-protoporphyrin IX 13-monomethyl ester ⇌ S-adenosyl-L-methionine + Mg-protoporphyrin | intracellular | 2.1.1.11 | - | -
coproporphyrinogen-III:S-adenosyl-L-methionine oxidoreductase(decarboxylating) | 2 CO(2) + 2 5'-deoxyadenosine + protoporphyrinogen(2-) + 2 L-methionine zwitterion ⇌ 2 S-adenosyl-L-methionine + coproporphyrinogen III(4-) | intracellular | 1.3.99.22 | Ccel_1948 or Ccel_1980 or MetaCyc_GJET_1993_MONOMER or MetaCyc_GJET_2026_MONOMER | -
S-adenosyl-L-methionine:uroporphyrin-III C-methyltransferase | H(+) + 2 S-adenosyl-L-homocysteine + dihydrosirohydrochlorin ⇌ 2 S-adenosyl-L-methionine + uroporphyrinogen III(8-) | intracellular | 2.1.1.107 | Ccel_1278 | -
S-adenosyl-L-methionine:cobalt-factor-II C20-methyltransferase | H(+) + S-adenosyl-L-homocysteine + cobalt-factor III ⇌ S-adenosyl-L-methionine + cobalt-sirohydrochlorin | intracellular | 2.1.1.151 | Ccel_1271 | -
R05809 | S-adenosyl-L-homocysteine + cobalt-precorrin 4 ⇌ S-adenosyl-L-methionine + cobalt-precorrin 3 | intracellular | 2.1.1.131 | Ccel_1275 | -
cobalt-precorrin-4 methyltransferase | H(+) + S-adenosyl-L-homocysteine + cobalt-precorrin 5 ⇌ S-adenosyl-L-methionine + cobalt-precorrin 4 | intracellular | 2.1.1.133 | Ccel_1272 | -
S-adenosyl-L-methionine:precorrin-4 C20-methyltransferase | H(+) + precorrin-3A(7-) + S-adenosyl-L-homocysteine ⇌ S-adenosyl-L-methionine + dihydrosirohydrochlorin | intracellular | 2.1.1.130 | Ccel_1271 | -
S-adenosyl-L-methionine:precorrin-3B C17-methyltransferase | 2 H(+) + precorrin-4(8-) + S-adenosyl-L-homocysteine ⇌ precorrin-3B(7-) + S-adenosyl-L-methionine | intracellular | 2.1.1.131 | Ccel_1275 | -
S-adenosyl-L-methionine:precorrin-4 C11 methyltransferase | H(+) + precorrin-5(8-) + S-adenosyl-L-homocysteine ⇌ precorrin-4(8-) + S-adenosyl-L-methionine | intracellular | 2.1.1.133 | Ccel_1272 or MetaCyc_GJET_1297_MONOMER | -
S-Adenosyl-L-methionine:1-precorrin-6Y C5,15-methyltransferase (C-12-decarboxylating) | 2 H(+) + CO(2) + precorrin-8X(7-) + 2 S-adenosyl-L-homocysteine ⇌ 2 S-adenosyl-L-methionine + precorrin-6B | intracellular | 2.1.1.132 | Ccel_1282 or MetaCyc_GJET_1307_MONOMER | -
S-adenosyl-L-methionine:cobalt-precorrin-5B (C1)-methyltransferase | 2 H(+) + S-adenosyl-L-homocysteine + cobalt-precorrin-6A ⇌ S-adenosyl-L-methionine + Cobalt-precorrin 5B | intracellular | 2.1.1.195 | Ccel_1270 | -
cobalt-precorrin 5A acylhydrolase | H(+) + acetaldehyde + Cobalt-precorrin 5B ⇌ 2 H(+) + H2O + cobalt-precorrin 5 | intracellular | 3.7.1.12 | Ccel_1273 | -
S-Adenosyl-L-methionine:uroporphyrin-III C-methyltransferase | H(+) + NADH(2-) + sirohydrochlorin ⇌ NAD(+) + dihydrosirohydrochlorin | intracellular | 1.3.1.76, 2.1.1.107 | Ccel_1276 | -
Uroporphyrinogen-III carboxy-lyase | 4 H(+) + uroporphyrinogen III(8-) ⇌ 4 CO(2) + coproporphyrinogen III(4-) | intracellular | 4.1.1.37 | - | -
Coproporphyrinogen:oxygen oxidoreductase(decarboxylating) | 2 H(+) + dioxygen + coproporphyrinogen III(4-) ⇌ 2 CO(2) + 2 H2O + protoporphyrinogen(2-) | intracellular | 1.3.3.3 | Ccel_1948 or Ccel_1980 or MetaCyc_GJET_1993_MONOMER | -
protoporphyrinogen-IX:oxygen oxidoreductase | 3 hydrogen peroxide + Protoporphyrin ⇌ protoporphyrinogen(2-) + 3 dioxygen | intracellular | 1.3.3.4 | - | -
Fe(II):oxygen oxidoreductase | 4 H(+) + 4 Fe(2+) + dioxygen ⇌ 4 Fe(3+) + 2 H2O | intracellular | 1.16.3.1 | Ccel_0043 | -
magnesium-protoporphyrin-IX 13-monomethyl ester,NADPH:oxygen oxidoreductase (hydroxylating) | 2 H2O + NADP(+) + 131-oxo-magnesium-protoporphyrin IX 13-monomethyl ester ⇌ H(+) + dioxygen + NADPH + 131-hydroxy-magnesium-protoporphyrin IX 13-monomethyl ester | intracellular | 1.14.13.81 | - | -
magnesium-protoporphyrin-IX 13-monomethyl ester,NADPH:oxygen oxidoreductase (hydroxylating) | 2 H2O + NADP(+) + divinyl protochlorophyllide a ⇌ H(+) + dioxygen + NADPH + 131-oxo-magnesium-protoporphyrin IX 13-monomethyl ester | intracellular | 1.14.13.81 | - | -
Magnesium-protoporphyrin IX chelatase | H2O + ATP + Mg(2+) + Protoporphyrin ⇌ 3 H(+) + ADP + phosphate + Mg-protoporphyrin | intracellular | 6.6.1.1 | MetaCyc_GJET_2105_MONOMER | -
Chlorophyllide-a:NADP+ 7,8-oxidoreductase | H(+) + NADPH + monovinyl protochlorophyllide a ⇌ NADP(+) + chlorophyllide a | intracellular | 1.3.1.33 | - | -
ATP-dependent ferredoxin:protochlorophyllide-a 7,8-oxidoreductase | reduced ferredoxin + 2 ATP + chlorophyllide a ⇌ oxidized ferredoxin + 2 ADP + 2 phosphate + monovinyl protochlorophyllide a | intracellular | 1.3.7.7 | - | -
chlorophyllide-a:NADP+ oxidoreductase | H(+) + NADPH + divinyl protochlorophyllide a ⇌ NADP(+) + monovinyl protochlorophyllide a | intracellular | 1.3.1.33, 1.3.1.75 | - | -
L-glutamate:tRNA(Glu) ligase (AMP-forming) | ATP + L-glutamate + tRNA(Glu) ⇌ diphosphate(3-) + AMP + L-glutamyl-tRNA(Glu) | intracellular | 6.1.1.17, 6.1.1.24 | Ccel_2139 or MetaCyc_GJET_2185_MONOMER | -
R05222 | H(+) + GTP + adenosylcobinamide phosphate(1-) ⇌ diphosphate(3-) + adenosylcobinamide-GDP | intracellular | 2.7.7.62 | Ccel_0644 or MetaCyc_GJET_665_MONOMER | -
R05223 | H(+) + GMP(3-) + adenosylcobalamin ⇌ adenosylcobinamide-GDP + alpha-ribazole | intracellular | 2.7.8.26 | Ccel_0645 or MetaCyc_GJET_666_MONOMER | -
R04594 | alpha-ribazole + phosphate ⇌ alpha-ribazole 5'-phosphate(2-) + H2O | intracellular | 3.1.3.73 | MetaCyc_GJET_639_MONOMER | -
Nicotinate-nucleotide:dimethylbenzimidazole phospho-D-ribosyltransferase | H(+) + alpha-ribazole 5'-phosphate(2-) + nicotinate ⇌ 5,6-dimethylbenzimidazole + nicotinate beta-D-ribonucleotide | intracellular | 2.4.2.21 | Ccel_0646 or MetaCyc_GJET_667_MONOMER | -
S-Adenosyl-L-methionine:uroporphyrin-III C-methyltransferase | H(+) + 2 H(+) + siroheme ⇌ Fe(2+) + sirohydrochlorin | intracellular | 4.99.1.4 | Ccel_1276 | -
protoheme ferro-lyase (protoporphyrin-forming) | 2 H(+) + heme b ⇌ Fe(2+) + Protoporphyrin | intracellular | 4.99.1.1 | - | -
Precorrin 8X 11,12-methylmutase | H(+) + precorrin-8X(7-) ⇌ hydrogenobyrinate | intracellular | 5.4.1.2 | Ccel_1285 or MetaCyc_GJET_1310_MONOMER | -
R05224 | 2 H2O + 2 ATP + 2 L-glutamine zwitterion + hydrogenobyrinate ⇌ 2 H(+) + 2 ADP + 2 L-glutamate + 2 phosphate + hydrogenobyrinate a,c-diamide | intracellular | 6.3.5.9 | Ccel_1283 or MetaCyc_GJET_7_MONOMER or MetaCyc_GJET_1308_MONOMER or MetaCyc_GJET_2076_MONOMER or MetaCyc_GJET_3230_MONOMER | -
cobyrinate:L-glutamine amido-ligase (ADP-forming) | 2 H(+) + 2 ADP + 2 L-glutamate + 2 phosphate + cob(II)yrinic acid a,c diamide(4-) ⇌ cob(II)yrinate(6-) + 2 H2O + 2 ATP + 2 L-glutamine zwitterion | intracellular | 6.3.5.11 | Ccel_1283 | -
R05814 | cob(II)yrinate(6-) ⇌ cobalt-precorrin-8X | intracellular | 5.4.1.2 | Ccel_1285 | -
R05225 | 4 H(+) + 4 ADP + adenosylcobyrate + 4 L-glutamate + 4 phosphate ⇌ adenosylcob(III)yrinate a,c-diamide + 4 H2O + 4 ATP + 4 L-glutamine zwitterion | intracellular | 6.3.5.10 | Ccel_1284 or MetaCyc_GJET_1309_MONOMER | -
ATP:cob(I)yrinic acid-a,c-diamide Cobeta-adenosyltransferase | H(+) + ATP + Cob(I)yrinate a,c diamide ⇌ adenosylcob(III)yrinate a,c-diamide + triphosphate(4-) | intracellular | 2.5.1.17 | Ccel_1333 | -
ATP:cobinamide Cobeta-adenosyltransferase | H(+) + cob(I)inamide + ATP ⇌ triphosphate(4-) + adenosylcobinamide | intracellular | 2.5.1.17 | Ccel_1333 or MetaCyc_GJET_1359_MONOMER | -
R05221 | H(+) + ADP + adenosylcobinamide phosphate(1-) ⇌ ATP + adenosylcobinamide | intracellular | 2.7.1.156 | Ccel_0644 | -
R06558 | H(+) + GTP + adenosylcobinamide ⇌ H(+) + GDP(2-) + adenosylcobinamide phosphate(1-) | intracellular | 2.7.1.156 | Ccel_0644 | -
adenosylcobyric acid:(R)-1-aminopropan-2-yl phosphate ligase | H(+) + ADP + adenosylcobinamide phosphate(1-) + phosphate ⇌ (R)-1-ammoniopropan-2-yl phosphate(1-) + ATP + adenosylcobyrate | intracellular | 6.3.1.10 | Ccel_1286 or MetaCyc_GJET_1311_MONOMER | -
adenosylcobyric acid:(R)-1-aminopropan-2-ol ligase (ADP-forming) | H(+) + adenosylcobinamide + ADP + phosphate ⇌ (2R)-2-hydroxypropylammonium + ATP + adenosylcobyrate | intracellular | 6.3.1.10 | Ccel_1286 | -
adenosylcobinamide amidohydrolase | H2O + adenosylcobinamide ⇌ (2R)-2-hydroxypropylammonium + adenosylcobyrate | intracellular | 3.5.1.90 | Ccel_1286 | -
ATP:cob(I)alamin Co-beta-adenosyltransferase | H(+) + ATP + cob(I)alamin ⇌ triphosphate(4-) + adenosylcobalamin | intracellular | 2.5.1.17 | MetaCyc_GJET_1359_MONOMER | -
hydrogenobyrinic-acid-a,c-diamide:cobalt cobalt-ligase (ADP-forming) | H2O + ATP + Co(2+) + hydrogenobyrinate a,c-diamide ⇌ 3 H(+) + ADP + phosphate + cob(II)yrinic acid a,c diamide(4-) | intracellular | 6.6.1.2 | - | -